Monoterpenoid biosynthesis in Streptomyces cattleya (strain ATCC 35852 / DSM 46488 / JCM 4925 / NBRC 14057 / NRRL 8057)
Subsystem of Path2Models BMID000000142284, a genome-scale metabolic model of Streptomyces cattleya (strain ATCC 35852 / DSM 46488 / JCM 4925 / NBRC 14057 / NRRL 8057). It holds 4 reactions and 1 gene.
The model assigns no subsystems; reactions are grouped by the KEGG pathway of their KEGG reaction, so a group may be only a fragment of its pathway. Arrows are two-way because the pipeline did not curate directions.

- Geranyl diphosphate + H2O ⇌ diphosphate(3-) + (S)-linalool in the intracellular. geranyl-diphosphate diphosphate-lyase [(3S)-linalool-forming] (EC 4.2.3.-, 4.2.3.25), no gene assigned. KEGG R07631.
- Geranyl diphosphate + H2O ⇌ diphosphate(3-) + (R)-linalool in the intracellular. geranyl-diphosphate diphosphate-lyase [(3R)-linalool-forming] (EC 4.2.3.26), no gene assigned. KEGG R07632.
- H(+) + NADH(2-) + (S)-carvone ⇌ (1R,5S)-carveol + NAD(+) in the intracellular. (+)-trans-carveol: NAD+ oxidoreductase (EC 1.1.1.275), encoded by MetaCyc_GJCM_132_MONOMER. KEGG R06117.
- H(+) + (-)-carvone + NADPH ⇌ (-)-trans-carveol + NADP(+) in the intracellular. (-)-trans-Carveol:NADP+ oxidoreductase (EC 1.1.1.243), encoded by MetaCyc_GJCM_132_MONOMER. KEGG R03114.